Pentose phosphate pathway in Gardnerella pickettii 00703C2mash
Subsystem of 698959.3 (emmamglass/bacterialvaginosis_interactions), a genome-scale metabolic model of Gardnerella pickettii 00703C2mash. It holds 14 reactions and 20 genes.
The model file names no subsystems; reactions are grouped by the subsystem or pathway that their identifiers have in BiGG, VMH, KEGG or MetaCyc, so a group may be only a fragment of its pathway.
Identifiers like acac:EYQ97_09265 are KEGG genes, often of other species, which seem to stand in for this genome's matching genes.

reaction | equation | compartment | EC | gene rule | PMID
rxn33469_c: Ribokinase | D-Ribose + ATP <=> ADP + H+ + ribose-5-phosphate | cytosol | 2.7.1.15 | acac:EYQ97_09265 or hbo:Hbor_09670 or gvh:HMPREF9231_0377 | -
rxn38284_c: 5-phosphoribose isomerase | ribose-5-phosphate <=> D-Ribulose5-phosphate | cytosol | 5.3.1.6 | gvh:HMPREF9231_1170 | -
rxn38009_c: Phosphogluconate Dehydrogenase (Decarboxylating) | NADP + 6-Phospho-D-gluconate <=> D-Ribulose5-phosphate + NADPH + CO2 | cytosol | 1.1.1.351, 1.1.1.44 | snu:SPNA45_01674 or gvg:HMPREF0421_21329 or gvg:HMPREF0421_20299 | -
rxn28146_c: Erythrose-4-Phosphate Epimerase | D-Ribulose5-phosphate <=> D-Xylulose5-phosphate | cytosol | 5.1.3.1 | gvh:HMPREF9231_0758 or gvg:HMPREF0421_20813 | -
rxn34273_c: Transketolase | D-Xylulose5-phosphate + alpha-D-Ribose 5-phosphate <=> Glyceraldehyde3-phosphate + Sedoheptulose7-phosphate | cytosol | 2.2.1.1 | apv:Apar_0129 or gva:HMPREF0424_0902 | -
rxn27536_c: D-Fructose 6-phosphate:D-glyceraldehyde-3-phosphate glycolaldehyde transferase | D-Xylulose5-phosphate + D-Erythrose4-phosphate <=> 6-O-phosphonato-beta-D-fructofuranose + Glyceraldehyde3-phosphate | cytosol | 2.2.1.1 | apv:Apar_0129 or gva:HMPREF0424_0902 | -
rxn33318_c: Transaldolase | Glyceraldehyde3-phosphate + Sedoheptulose7-phosphate <=> D-fructose-6-phosphate + D-Erythrose4-phosphate | cytosol | 2.2.1.2 | gvg:HMPREF0421_20790 | -
rxn01187_c: D-Xylulose 5-Phosphate D-Glyceraldehyde-3-Phosphate-Lyase (Adding Phosphate; Acetyl-Phosphate-Forming) | Phosphate + D-Xylulose5-phosphate => H2O + Glyceraldehyde3-phosphate + Acetylphosphate | cytosol | 4.1.2.22, 4.1.2.9 | gvg:HMPREF0421_20576 | -
rxn38273_c: 5-phosphoribose pyrophosphorylase | ATP + ribose-5-phosphate <=> AMP + H+ + PRPP | cytosol | 2.7.6.1 | gvh:HMPREF9231_0378 or gvh:HMPREF9231_0708 | -
rxn01987_c: Deoxyribokinase | deoxyribose-5-phosphate + ADP + H+ <=> Thyminose + ATP | cytosol | 2.7.1.15 | acac:EYQ97_09265 or hbo:Hbor_09670 or gvh:HMPREF9231_0377 | -
rxn34226_c: Gluconokinase | GLCN + ATP <=> ADP + H+ + 6-Phospho-D-gluconate | cytosol | 2.7.1.12 | gvg:HMPREF0421_20297 | -
rxn19018_c: 6-Phosphogluconolactonase | 6-phospho-D-glucono-1-5-lactone + H2O <=> 6-Phospho-D-gluconate + H+ | cytosol | 3.1.1.31 | gvg:HMPREF0421_21328 | -
rxn34262_c: Phosphoglucomutase | Ribose 1-phosphate <=> alpha-D-Ribose 5-phosphate | cytosol | 5.4.2.2, 5.4.2.7 | gva:HMPREF0424_0298 or stur:STURON_00823 | -
rxn38115_c: 6-phosphoglucose dehydrogenase | beta-D-Glucose 6-phosphate + NADP <=> NADPH + H+ + 6-phospho-D-glucono-1-5-lactone | cytosol | 1.1.1.49 | gvg:HMPREF0421_21326 | -

Genes: gvg:HMPREF0421_21328, apv:Apar_0129, gva:HMPREF0424_0902, acac:EYQ97_09265, hbo:Hbor_09670, gvh:HMPREF9231_0377, snu:SPNA45_01674, gvg:HMPREF0421_21329, gvg:HMPREF0421_20299, gvg:HMPREF0421_20297, gvh:HMPREF9231_0758, gvg:HMPREF0421_20813, gvh:HMPREF9231_1170, gva:HMPREF0424_0298, stur:STURON_00823, gvh:HMPREF9231_0378, gvh:HMPREF9231_0708, gvg:HMPREF0421_20576, gvg:HMPREF0421_21326, gvg:HMPREF0421_20790